PWY1ZNC-1 in an organism or community that the file does not name
Subsystem of output_orthofinder_from_UTI89 (PaulineGHG/aucomana), a genome-scale metabolic model of an organism or community that the file does not name. It holds 3 reactions and 4 genes.

1. sulfate adenylyltransferase (SULFATE-ADENYLYLTRANS-RXN)
   H+ + ATP + sulfate ⇌ adenosine 5'-phosphosulfate + diphosphate  (cytosol)
   Genes: (SF2775) or (SF2774)

2. adenylylsulfate kinase (ADENYLYLSULFKIN-RXN)
   adenosine 5'-phosphosulfate + ATP → H+ + 3'-phosphoadenylyl-sulfate + ADP  (cytosol)
   Genes: (SF2774) or (SF2773)

3. hypothetical protein YbdN (1.8.4.8-RXN)
   3'-phosphoadenylyl-sulfate + a reduced thioredoxin → adenosine 3',5'-bisphosphate + an oxidized thioredoxin + sulfite + 2 H+  (cytosol)
   Genes: SF2778

Genes: SF2778, SF2774, SF2773, SF2775